Lactobacillus kunkeei strain LAni (Tjmoutinho/Lactobacillus): Pyruvate metabolism
Organism: Apilactobacillus kunkeei
7 reactions and 7 genes.
The model file names no subsystems; reactions are grouped by the subsystem or pathway that their identifiers have in BiGG, VMH, KEGG or MetaCyc, so a group may be only a fragment of its pathway.

- 2 Cytochrome c3+ + D-Lactate ⇌ Pyruvate + 2 H+ + 2 Cytochrome c2+ in the cytosol. (R)-Lactate:ferricytochrome-c 2-oxidoreductase (EC 1.1.2.4), encoded by 148814_._11_._peg_._20 or 148814_._11_._peg_._791.
- NAD + D-Lactate ⇌ NADH + Pyruvate + H+ in the cytosol. (R)-Lactate:NAD+ oxidoreductase (EC 1.1.1.28), encoded by (148814_._11_._peg_._20 or 148814_._11_._peg_._791) or (148814_._11_._peg_._20 or 148814_._11_._peg_._791).
- 2 Cytochrome c3+ + L-Lactate ⇌ Pyruvate + 2 H+ + 2 Cytochrome c2+ in the cytosol. (S)-Lactate:ferricytochrome-c 2-oxidoreductase (EC 1.1.2.3), encoded by 148814_._11_._peg_._288 or 148814_._11_._peg_._554.
- Phosphate + Oxaloacetate + H+ ⇌ H2O + CO2 + Phosphoenolpyruvate in the cytosol. phosphate:oxaloacetate carboxy-lyase (adding phosphate;phosphoenolpyruvate-forming) (EC 4.1.1.31), encoded by 148814_._11_._peg_._1056.
- Oxaloacetate + H+ → CO2 + Pyruvate in the cytosol. oxaloacetate carboxy-lyase (pyruvate-forming) (EC 1.1.1.38, 1.1.1.40, 4.1.1.112), encoded by 148814_._11_._peg_._630.
- NAD + L-Malate → NADH + CO2 + Pyruvate in the cytosol. (S)-malate:NAD+ oxidoreductase (decarboxylating) (EC 1.1.1.38, 1.1.1.39), encoded by 148814_._11_._peg_._1263.
- H2O + NADP + 2-Oxopropanal → NADPH + Pyruvate + 2 H+ in the cytosol. 2-Oxopropanal:NADP+ oxidoreductase (EC 1.2.1.49), no gene assigned.